Lucifera_butyrica_MS2 (morganerobert/Lucifera-Butyrica-GEM): Lysine biosynthesis
Organism: an organism or community that the file does not name
8 reactions and 3 genes.
The model file names no subsystems; reactions are grouped by the subsystem or pathway that their identifiers have in BiGG, VMH, KEGG or MetaCyc, so a group may be only a fragment of its pathway.

- L-2-Amino-6-oxopimelate => H2O + H+ + tetrahydrodipicolinate in the cytosol. rxn03012 (EC 3.5.99.-), no gene assigned.
- H2O + Acetyl-CoA + tetrahydrodipicolinate => CoA + L-2-Acetamido-6-oxopimelate in the cytosol. Acetyl-CoA:L-2,3,4,5-tetrahydrodipicolinate N2-acetyltransferase (EC 2.3.1.89), no gene assigned.
- L-2-Acetamido-6-oxopimelate + L-Glutamate => 2-Oxoglutarate + N-acetyl-LL-2,6-diaminopimelate in the cytosol. Acetyl-L,L-diaminopimelate aminotransferase (EC 2.6.1.-), no gene assigned.
- H2O + N-acetyl-LL-2,6-diaminopimelate => Acetate + LL-2,6-Diaminopimelate in the cytosol. N6-Acetyl-LL-2,6-diaminoheptanedioate amidohydrolase (EC 3.5.1.47), no gene assigned.
- LL-2,6-Diaminopimelate => meso-2,6-Diaminopimelate in the cytosol. LL-2,6-Diaminoheptanedioate 2-epimerase (EC 5.1.1.7), encoded by LUCIF_RS00995.
- UDP-N-acetylmuramoyl-L-alanyl-D-glutamate + ATP + meso-2,6-Diaminopimelate => UDP-N-acetylmuramoyl-L-alanyl-D-gamma-glutamyl-meso-2-6-diaminopimelate + ADP + Phosphate + H+ in the cytosol. UDP-N-acetylmuramoyl-L-alanyl-D-glutamate:(L)-meso-2,6-diaminoheptanedioate gamma-ligase (ADP-forming) (EC 6.3.2.13), encoded by LUCIF_RS07780.
- ATP + Ala-Ala + UDP-N-acetylmuramoyl-L-alanyl-D-gamma-glutamyl-meso-2-6-diaminopimelate => ADP + Phosphate + H+ + UDP-N-acetylmuramoyl-L-alanyl-D-glutamyl-6-carboxy-L-lysyl-D-alanyl- D-alanine in the cytosol. UDP-N-acetylmuramoyl-L-alanyl-D-glutamyl-meso-2,6-diaminoheptanedioate:D-alanyl-D-alanine ligase(ADP-forming) (EC 6.3.2.10, 6.3.2.15), encoded by LUCIF_RS07075.
- NADH + H+ + Dihydrodipicolinate => NAD + tetrahydrodipicolinate in the cytosol. 2,3,4,5-Tetrahydrodipicolinate:NAD+ oxidoreductase (EC 1.3.1.26), no gene assigned.